Cardiolipin Biosynthesis CL(i-12:0/i-18:0/i-24:0/a-13:0) (SMP0053307, PW054215)

Organism: Homo sapiens
Category: Disease

Summary
Cardiolipin (CL) is an important component of the inner mitochondrial membrane where it constitutes about 20% of the total lipid composition. It is essential for the optimal function of numerous enzymes that are involved in mitochondrial energy metabolism. (Wikipedia) Cardiolipin biosynthesis occurs mainly in the mitochondria, but there also exists an alternative synthesis route for CDP-diacylglycerol that takes place in the endoplasmic reticulum. This second route may supplement this pathway. All membrane-localized enzymes are coloured dark green in the image. First, dihydroxyacetone phosphate (or glycerone phosphate) from glycolysis is used by the cytosolic enzyme glycerol-3-phosphate dehydrogenase [NAD(+)] to synthesize sn-glycerol 3-phosphate. Second, the mitochondrial outer membrane enzyme glycerol-3-phosphate acyltransferase esterifies an acyl-group to the sn-1 position of sn-glycerol 3-phosphate to form 1-acyl-sn-glycerol 3-phosphate (lysophosphatidic acid or LPA). Third, the enzyme 1-acyl-sn-glycerol-3-phosphate acyltransferase converts LPA into phosphatidic acid (PA or 1,2-diacyl-sn-glycerol 3-phosphate) by esterifying an acyl-group to the sn-2 position of the glycerol backbone. PA is then transferred to the inner mitochondrial membrane to continue cardiolipin synthesis. Fourth, magnesium-dependent phosphatidate cytidylyltransferase catalyzes the conversion of PA into CDP-diacylglycerol. Fifth, CDP-diacylglycerol--glycerol-3-phosphate 3-phosphatidyltransferase synthesizes phosphatidylglycerophosphate (PGP). Sixth, phosphatidylglycerophosphatase and protein-tyrosine phosphatase dephosphorylates PGP to form phosphatidylglycerol (PG). Last, cardiolipin synthase catalyzes the synthesis of cardiolipin by transferring a phosphatidyl group from a second CDP-diacylglycerol to PG. It requires a divalent metal cation cofactor. Newly synthesized cardiolipins undergo remodeling, a process carried out by the enzyme tafazzin. A mutated tafazzin gene disrupts this post-synthetic remodeling and causes Barth syndrome (BTHS), an X-linked human disease (PMID: 16973164). BTHS patients seem to lack acyl specificity and consequently, many potential cardiolipin species can exist (PMID: 16226238).

Reactions
1. NADH + Dihydroxyacetone phosphate + Hydrogen Ion => NAD + Glycerol 3-phosphate; catalyst: Glycerol-3-phosphate dehydrogenase [NAD(+)], cytoplasmic (GPD1)
2. Isododecanoyl-CoA + Glycerol 3-phosphate => Coenzyme A + LPA(i-12:0/0:0); catalyst: Glycerol-3-phosphate acyltransferase 1, mitochondrial (GPAM)
3. LPA(i-12:0/0:0) + Isooctadecanoyl-CoA => Coenzyme A + PA(i-12:0/i-18:0); catalyst: 1-acyl-sn-glycerol-3-phosphate acyltransferase epsilon (AGPAT5)
4. Cytidine triphosphate + PA(i-12:0/i-18:0) => CDP-DG(i-12:0/i-18:0) + Pyrophosphate; catalyst: Phosphatidate cytidylyltransferase 2 (CDS2); EC 2.7.7.41
5. CDP-DG(i-12:0/i-18:0) + Glycerol 3-phosphate => Cytidine monophosphate + PGP(i-12:0/i-18:0); catalyst: CDP-diacylglycerol--glycerol-3-phosphate 3-phosphatidyltransferase, mitochondrial (PGS1); EC 2.7.8.5
6. Water + PGP(i-12:0/i-18:0) => PG(i-12:0/i-18:0) + Phosphate; catalyst: Phosphatidylglycerophosphatase and protein-tyrosine phosphatase 1 (PTPMT1)
7. CDP-DG(i-24:0/a-13:0) + PG(i-12:0/i-18:0) => Cytidine monophosphate + CL(i-12:0/i-18:0/i-24:0/a-13:0); catalyst: Cardiolipin synthase (CRLS1)

Linked pathways
Glycolysis via Dihydroxyacetone phosphate

Proteins
Phosphatidate cytidylyltransferase 2 (CDS2, O95674); Cardiolipin synthase (CRLS1, Q9UJA2); CDP-diacylglycerol--glycerol-3-phosphate 3-phosphatidyltransferase, mitochondrial (PGS1, Q32NB8); Glycerol-3-phosphate acyltransferase 1, mitochondrial (GPAM, Q9HCL2); Glycerol-3-phosphate dehydrogenase [NAD(+)], cytoplasmic (GPD1, P21695); Phosphatidylglycerophosphatase and protein-tyrosine phosphatase 1 (PTPMT1, Q8WUK0); 1-acyl-sn-glycerol-3-phosphate acyltransferase epsilon (AGPAT5, Q9NUQ2)

Metabolites
CDP-DG(i-12:0/i-18:0); CDP-DG(i-24:0/a-13:0); CL(i-12:0/i-18:0/i-24:0/a-13:0); Coenzyme A; Cytidine monophosphate; Cytidine triphosphate; Dihydroxyacetone phosphate; Glycerol 3-phosphate; Hydrogen Ion; Isododecanoyl-CoA; Isooctadecanoyl-CoA; LPA(i-12:0/0:0); NAD; NADH; PA(i-12:0/i-18:0); PG(i-12:0/i-18:0); PGP(i-12:0/i-18:0); Phosphate; Pyrophosphate; Water

References
PMID 16678169, PMID 21173190, PMID 22409430, PMID 18238778, PMID 16460752, PMID 24549054, PMID 7772607, PMID 14702039, PMID 17974005